# Butanoate metabolism - Cupriavidus necator NH9
KEGG pathway cuh00650
Organism: Cupriavidus necator NH9 (Prokaryotes > Bacteria > Betaproteobacteria > Cupriavidus)
Derived from the reference map by orthology, which does not show that the pathway is active here.
Class: Metabolism > Carbohydrate metabolism

GABA (gamma-Aminobutyrate) shunt (module M00027, complete in this genome):
Step 1: L-Glutamate => 4-Aminobutanoate. L-Glutamate <=> 4-Aminobutanoate + CO2 (R00261, EC 4.1.1.15). Catalysed by glutamate decarboxylase: BJN34_08885.
Step 2: 4-Aminobutanoate <=> Succinate semialdehyde. 4-Aminobutanoate + 2-Oxoglutarate <=> Succinate semialdehyde + L-Glutamate (R01648, EC 2.6.1.19). Catalysed by 4-aminobutyrate aminotransferase: BJN34_34490.
Step 3: Succinate semialdehyde => Succinate. Succinate semialdehyde + NAD+ + H2O <=> Succinate + NADH + H+ (R00713, EC 1.2.1.16). Catalysed by succinate-semialdehyde dehydrogenase / glutarate-semialdehyde dehydrogenase: gabD2 (BJN34_27570), BJN34_29545, BJN34_32645, gabD (BJN34_34485), BJN34_35690. Alternatively: Succinate semialdehyde + NADP+ + H2O <=> Succinate + NADPH + H+ (R00714, EC 1.2.1.16, 1.2.1.79). Catalysed by succinate-semialdehyde dehydrogenase / glutarate-semialdehyde dehydrogenase: gabD2, BJN34_29545, BJN34_32645, gabD, BJN34_35690.

Ketone body biosynthesis, acetyl-CoA => acetoacetate/3-hydroxybutyrate/acetone (module M00088, partly present):
Step 1: Acetyl-CoA <=> Acetoacetyl-CoA. 2 Acetyl-CoA <=> CoA + Acetoacetyl-CoA (R00238, EC 2.3.1.9). Catalysed by acetyl-CoA C-acetyltransferase: BJN34_00765, BJN34_06590, BJN34_07305, BJN34_07335, BJN34_09035, BJN34_12385, BJN34_12415, BJN34_12585, BJN34_12660, BJN34_23005, BJN34_31195, BJN34_32895, BJN34_35580, BJN34_36425.
Step 2: Acetoacetyl-CoA + Acetyl-CoA => (S)-3-Hydroxy-3-methylglutaryl-CoA. Reaction R01978. No gene is listed for this step.
Step 3: (S)-3-Hydroxy-3-methylglutaryl-CoA => Acetoacetate + Acetyl-CoA. (S)-3-Hydroxy-3-methylglutaryl-CoA <=> Acetyl-CoA + Acetoacetate (R01360, EC 4.1.3.4). Catalysed by hydroxymethylglutaryl-CoA lyase: BJN34_00850, BJN34_08275, BJN34_12165, BJN34_26870, BJN34_34685.
Step 4: Acetoacetate <=> (R)-3-Hydroxybutanoate. (R)-3-Hydroxybutanoate + NAD+ <=> Acetoacetate + NADH + H+ (R01361, EC 1.1.1.30). Catalysed by 3-hydroxybutyrate dehydrogenase: BJN34_06810, BJN34_28435.
Step 5: From the product of step 3: Acetoacetate => Acetone. Acetoacetate <=> Acetone + CO2 (R01366, EC 4.1.1.4). Catalysed by acetoacetate decarboxylase: BJN34_28440.

Further reactions:
Acetoacetate <=> Acetoacetyl-CoA. Succinyl-CoA + Acetoacetate <=> Succinate + Acetoacetyl-CoA (R00410, EC 2.8.3.5). Catalysed by 3-oxoacid CoA-transferase subunit A: BJN34_06795; 3-oxoacid CoA-transferase subunit B: BJN34_06800.
Acetoacetate => Acetoacetyl-CoA. ATP + Acetoacetate + CoA <=> AMP + Diphosphate + Acetoacetyl-CoA (R01357, EC 6.2.1.16). Catalysed by acetoacetyl-CoA synthetase: BJN34_15355, BJN34_23410, BJN34_35840.
Succinate <=> Fumarate. Quinone + Succinate <=> Hydroquinone + Fumarate (R02164, EC 1.3.5.1). Catalysed by succinate dehydrogenase flavoprotein subunit: BJN34_14090; succinate dehydrogenase iron-sulfur subunit: BJN34_14085; succinate dehydrogenase cytochrome b subunit: BJN34_14100; succinate dehydrogenase membrane anchor subunit: BJN34_14095.
(R)-Malate <=> Pyruvate. (R)-Malate + NAD+ <=> Pyruvate + CO2 + NADH + H+ (R00215, EC 1.1.1.83). Catalysed by tartrate dehydrogenase/decarboxylase / D-malate dehydrogenase: BJN34_02925, BJN34_10925.
Pyruvate => (S)-2-Acetolactate. (S)-2-Acetolactate + CO2 <=> 2 Pyruvate (R00226, EC 2.2.1.6). Catalysed by acetolactate synthase I/II/III large subunit: BJN34_05500, BJN34_11340, BJN34_24565, BJN34_24875, BJN34_30525; acetolactate synthase I/III small subunit: BJN34_05505.
Butanal => Butanoyl-CoA. Butanal + CoA + NAD+ <=> Butanoyl-CoA + NADH + H+ (R01172, EC 1.2.1.10, 1.2.1.87). Catalysed by acetaldehyde dehydrogenase: BJN34_09350, BJN34_26425; acetaldehyde/propanal dehydrogenase: BJN34_24655.
Butanoyl-CoA => Crotonoyl-CoA. Butanoyl-CoA + FAD <=> FADH2 + Crotonoyl-CoA (R01175, EC 1.3.8.1). Catalysed by butyryl-CoA dehydrogenase: BJN34_00775.
Crotonoyl-CoA <=> (S)-3-Hydroxybutanoyl-CoA. (S)-3-Hydroxybutanoyl-CoA <=> Crotonoyl-CoA + H2O (R03026, EC 4.2.1.150, 4.2.1.17). Catalysed by enoyl-CoA hydratase: BJN34_17710, BJN34_31105; short-chain-enoyl-CoA hydratase: BJN34_12390, BJN34_34965.
(S)-3-Hydroxybutanoyl-CoA <=> Acetoacetyl-CoA. (S)-3-Hydroxybutanoyl-CoA + NAD+ <=> Acetoacetyl-CoA + NADH + H+ (R01975, EC 1.1.1.35). Catalysed by 3-hydroxyacyl-CoA dehydrogenase: BJN34_02830, BJN34_07705, BJN34_35610.
(S)-3-Hydroxybutanoyl-CoA <=> Acetoacetyl-CoA. (S)-3-Hydroxybutanoyl-CoA + NADP+ <=> Acetoacetyl-CoA + NADPH + H+ (R01976, EC 1.1.1.157). Catalysed by 3-hydroxybutyryl-CoA dehydrogenase: BJN34_01670, BJN34_05830, BJN34_29930.
(R)-3-Hydroxybutanoyl-CoA <=> Acetoacetyl-CoA. (R)-3-Hydroxybutanoyl-CoA + NADP+ <=> Acetoacetyl-CoA + NADPH + H+ (R01977, EC 1.1.1.36). Catalysed by acetoacetyl-CoA reductase: BJN34_07310, BJN34_11080.
(R)-3-Hydroxybutanoyl-CoA <=> Crotonoyl-CoA. (R)-3-Hydroxybutanoyl-CoA <=> Crotonoyl-CoA + H2O (R03027, EC 4.2.1.55). Catalysed by 3-hydroxybutyryl-CoA dehydratase: BJN34_36195.
(R)-3-Hydroxybutanoyl-CoA <=> Poly-beta-hydroxybutyrate. n (R)-3-Hydroxybutanoyl-CoA <=> Poly-beta-hydroxybutyrate + n CoA (R04254, EC 2.3.1.304). Catalysed by poly[(R)-3-hydroxyalkanoate] polymerase subunit PhaC: BJN34_07300, BJN34_22820, BJN34_28085.
Poly-beta-hydroxybutyrate <=> (R)-3-((R)-3-Hydroxybutanoyloxy)butanoate. Poly-beta-hydroxybutyrate + H2O <=> Poly[(R)-3-hydroxybutanoate]x + (R)-3-((R)-3-Hydroxybutanoyloxy)butanoate (R05118, EC 3.1.1.75). Catalysed by poly(3-hydroxybutyrate) depolymerase: BJN34_06070, BJN34_15365, BJN34_28090, BJN34_31460.
(R)-3-((R)-3-Hydroxybutanoyloxy)butanoate <=> (R)-3-Hydroxybutanoate. (R)-3-((R)-3-Hydroxybutanoyloxy)butanoate + H2O <=> 2 (R)-3-Hydroxybutanoate (R00048, EC 3.1.1.22). Catalysed by hydroxybutyrate-dimer hydrolase: BJN34_11485.
4-Hydroxybutanoic acid <=> Succinate semialdehyde. 4-Hydroxybutanoic acid + NAD+ <=> Succinate semialdehyde + NADH + H+ (R01644, EC 1.1.1.61). Catalysed by 4-hydroxybutyrate dehydrogenase: BJN34_07770, BJN34_36185; 4-hydroxybutyrate dehydrogenase / sulfolactaldehyde 3-reductase: BJN34_35670.
Maleic acid <=> Fumarate (R01087, EC 5.2.1.1). Catalysed by maleate isomerase: BJN34_00340, BJN34_04900, BJN34_23990, BJN34_29260, BJN34_29430.
Succinyl-CoA <=> Succinate. Succinyl-CoA + Acetate <=> Acetyl-CoA + Succinate (R10343, EC 2.8.3.18). Catalysed by succinyl-CoA:acetate CoA-transferase: BJN34_06925.

Compounds on the reference map, across all species:
Pyruvate; Acetyl-CoA; L-Glutamate; 2-Oxoglutarate; Succinate; Succinyl-CoA; Fumarate; Methanol; Butanoyl-CoA; Acetoacetate; Acetone; Succinate semialdehyde; Butanoic acid; Acetoacetyl-CoA; 4-Aminobutanoate; (S)-3-Hydroxy-3-methylglutaryl-CoA; (R)-Malate; Diacetyl; (R)-Acetoin; Crotonoyl-CoA; 4-Hydroxybutanoic acid; (R)-3-Hydroxybutanoate; (S)-3-Hydroxybutanoyl-CoA; Maleic acid; Butanal; (S)-Acetoin; Propan-2-ol; Vinylacetyl-CoA; Glutaconyl-1-CoA; Butanoylphosphate; 2-Hydroxyglutarate; (R,R)-Butane-2,3-diol; (S,S)-Butane-2,3-diol; 2-Hydroxyglutaryl-CoA; (R)-3-Hydroxybutanoyl-CoA; (R)-3-((R)-3-Hydroxybutanoyloxy)butanoate; (S)-2-Acetolactate; 1-Butanol; Poly-beta-hydroxybutyrate; 3-Butynoate; 3-Butyn-1-al; 3-Butyn-1-ol; 4-Hydroxybutyryl-CoA; Methyl acetate; meso-2,3-Butanediol; Propane; Butane

Modules complete in this genome:
GABA (gamma-Aminobutyrate) shunt (M00027)

Related pathways:
Glycolysis / Gluconeogenesis; Citrate cycle (TCA cycle); Alanine, aspartate and glutamate metabolism; Arginine and proline metabolism; Pyruvate metabolism; Vitamin B6 metabolism
